One subsystem of AGORA2 Campylobacter fetus subsp fetus 006A 0073, a genome-scale metabolic model of Campylobacter fetus subsp fetus 006A 0073, version 2.01: 8 reactions and 7 genes.

1. Ferrochelatase, Cytosol
   Fe2+ + Protoporphyrin => 2 H+ + Protoheme  (cytosol)
   Genes: AVZ35_RS03310
   MetaNetX MNXR70157

2. glutamate-1-semialdehyde aminotransferase, EC 5.4.3.8
   L-Glutamate 1-semialdehyde <=> 5-Amino-4-oxopentanoate  (cytosol)
   Genes: AVZ35_RS07735
   MetaNetX MNXR2422

3. Porphobilinogen Synthase, EC 4.2.1.24
   2 5-Amino-4-oxopentanoate => 2 H2O + H+ + Porphobilinogen  (cytosol)
   Genes: AVZ35_RS01200
   Rhea 24067; KEGG R00036; MetaNetX MNXR103095

4. Hydroxymethylbilane Synthase, EC 2.5.1.61, 4.3.1.8
   H2O + 4 Porphobilinogen => Hydroxymethylbilane + 4 Ammonium  (cytosol)
   Genes: AVZ35_RS04495
   Rhea 13188; KEGG R00084; MetaNetX MNXR100658

5. Uroporphyrinogen-Iii Synthase, EC 4.2.1.75
   Hydroxymethylbilane => H2O + Uroporphyrinogen III  (cytosol)
   Genes: AVZ35_RS08285
   KEGG R03165; MetaNetX MNXR105139

6. Uroporphyrinogen Decarboxylase (Uroporphyrinogen Iii), EC 4.1.1.37
   4 H+ + Uroporphyrinogen III => 4 CO2 + Coproporphyrinogen III  (cytosol)
   Genes: AVZ35_RS00585
   KEGG R03197; MetaNetX MNXR105140

7. Coproporphyrinogen Oxidase (O2 Required), EC 1.3.3.3
   Coproporphyrinogen III + 2 H+ + O2 => 2 CO2 + 2 H2O + Protoporphyrinogen IX  (cytosol)
   Genes: AVZ35_RS07465
   Rhea 18260; KEGG R03220; MetaNetX MNXR96880

8. uroporphyrinogen decarboxylase (uroporphyrinogen I), EC 4.1.1.37
   UroporphyrinogenI + 4 H+ => 4 CO2 + Coproporphyrinogen I  (cytosol)
   Genes: AVZ35_RS00585
   MetaNetX MNXR5289

Genes: AVZ35_RS07465, AVZ35_RS03310, AVZ35_RS07735, AVZ35_RS04495, AVZ35_RS01200, AVZ35_RS08285, AVZ35_RS00585

Subsystem: Heme synthesis